One subsystem of KEGGModel (opencobra/cobratoolbox), a genome-scale metabolic model of an organism or community that the file does not name: 17 reactions.
The model file names no subsystems; reactions are grouped by the subsystem or pathway that their identifiers have in BiGG, VMH, KEGG or MetaCyc, so a group may be only a fragment of its pathway.

- Acetyl-CoA + 7 Malonyl CoA C24H33N7O19P3S + ACP <=> 7 CO2 + 7 Coenzyme A + 3,5,7,9,11,13,15-Heptaoxo-hexadecanoyl-[acp] in the cytosol. rxn07125, no gene assigned.
- 8 Malonyl CoA C24H33N7O19P3S + ACP <=> 8 CO2 + 8 Coenzyme A + 3,5,7,9,11,13,15-Heptaoxo-hexadecanoyl-[acp] in the cytosol. R09258, no gene assigned.
- 3,5,7,9,11,13,15-Heptaoxo-hexadecanoyl-[acp] <=> 7,9,12-Octaketide intermediate 1 in the cytosol. R09259, no gene assigned.
- H+ + Nicotinamide adenine dinucleotide phosphate - reduced + 7,9,12-Octaketide intermediate 1 <=> Nicotinamide adenine dinucleotide phosphate + 7,9,12-Octaketide intermediate 2 in the cytosol. R09262, no gene assigned.
- 7,9,12-Octaketide intermediate 2 <=> 2 H2O + 7,9,12-Octaketide intermediate 3 in the cytosol. R09265, no gene assigned.
- 7 Malonyl CoA C24H33N7O19P3S + Butanoyl-CoA + ACP <=> 7 CO2 + 7 Coenzyme A + 3,5,7,9,11,13,15-Heptaoxo-octadecanoyl-[acp] in the cytosol. rxn07127, no gene assigned.
- 10 Malonyl CoA C24H33N7O19P3S + ACP <=> 10 CO2 + 10 Coenzyme A + 3,5,7,9,11,13,15,17,19-Nonaoxo-eicosanoyl-[acp] in the cytosol. rxn07133, no gene assigned.
- 3,5,7,9,11,13,15,17,19-Nonaoxo-eicosanoyl-[acp] <=> 7,9,12-Decaketide intermediate 1 in the cytosol. R09260, no gene assigned.
- H+ + Nicotinamide adenine dinucleotide phosphate - reduced + 7,9,12-Decaketide intermediate 1 <=> Nicotinamide adenine dinucleotide phosphate + 7,9,12-Decaketide intermediate 2 in the cytosol. R09263, no gene assigned.
- 7,9,12-Decaketide intermediate 2 <=> 2 H2O + 7,9,12-Decaketide intermediate 3 in the cytosol. R09266, no gene assigned.
- 3,5,7,9,11,13,15,17,19-Nonaoxo-eicosanoyl-[acp] <=> H2O + 7,12-Decaketide intermediate 1 in the cytosol. R09268, no gene assigned.
- 3,5,7,9,11,13,15,17,19-Nonaoxo-eicosanoyl-[acp] <=> 2 H2O + 9,14-Decaketide intermediate 1 in the cytosol. R09269, no gene assigned.
- 9 Malonyl CoA C24H33N7O19P3S + Propanoyl-CoA + ACP <=> 9 CO2 + 9 Coenzyme A + 3,5,7,9,11,13,15,17,19-Nonaoxo-henicosanoyl-[acp] in the cytosol. rxn07134, no gene assigned.
- 3,5,7,9,11,13,15,17,19-Nonaoxo-henicosanoyl-[acp] <=> 7,9,12-Decaketide intermediate 4 in the cytosol. R09261, no gene assigned.
- H+ + Nicotinamide adenine dinucleotide phosphate - reduced + 7,9,12-Decaketide intermediate 4 <=> Nicotinamide adenine dinucleotide phosphate + 7,9,12-Decaketide intermediate 5 in the cytosol. R09264, no gene assigned.
- 7,9,12-Decaketide intermediate 5 <=> 2 H2O + 7,9,12-Decaketide intermediate 6 in the cytosol. R09267, no gene assigned.
- 9 Malonyl CoA C24H33N7O19P3S + Butanoyl-CoA + ACP <=> 9 CO2 + 9 Coenzyme A + 3,5,7,9,11,13,15,17,19-Nonaoxo-docosanoyl-[acp] in the cytosol. rxn07135, no gene assigned.

Subsystem: Biosynthesis of type II polyketide backbone